One subsystem of Pseudomonas_A_stutzeri_MAG_01_testmultiplegenomes (TheMEMOLab/SalmonMicrobialGenomeAtlas_SMGA), a genome-scale metabolic model of an organism or community that the file does not name: 8 reactions and 9 genes.

reaction | equation | compartment | EC | gene rule | PMID
Carbamoyl-Phosphate Synthase (Glutamine-Hydrolysing) | 2 ATP + L-glutamine + Water + Bicarbonate → 2 ADP + Carbamoyl phosphate + L-glutamate + 2 proton + hydrogenphosphate | cytosol | 6.3.5.5 | Pseudomonas_A_stutzeri_MAG_01__testmultiplegenomes.RAST.CDS.828 and Pseudomonas_A_stutzeri_MAG_01__testmultiplegenomes.RAST.CDS.827 | -
aspartate carbamoyltransferase | L-aspartate + Carbamoyl phosphate → N-Carbamoyl-L-aspartate + proton + hydrogenphosphate | cytosol | 2.1.3.2 | Pseudomonas_A_stutzeri_MAG_01__testmultiplegenomes.RAST.CDS.1609 | -
Dihydroorotase | (S)-dihydroorotate + Water ⇌ N-Carbamoyl-L-aspartate + proton | cytosol | 3.5.2.3 | Pseudomonas_A_stutzeri_MAG_01__testmultiplegenomes.RAST.CDS.3548 or Pseudomonas_A_stutzeri_MAG_01__testmultiplegenomes.RAST.CDS.1608 | -
CTP Synthase (Glutamine) | ATP + L-glutamine + Water + UTP → ADP + CTP + L-glutamate + 2 proton + hydrogenphosphate | cytosol | 6.3.4.2 | Pseudomonas_A_stutzeri_MAG_01__testmultiplegenomes.RAST.CDS.2665 | -
dihydoorotic acid dehydrogenase (quinone8) | (S)-dihydroorotate + Ubiquinone-8 → Orotate + Ubiquinol-8 | cytosol | - | Pseudomonas_A_stutzeri_MAG_01__testmultiplegenomes.RAST.CDS.3647 | -
Orotidine-5-phosphate pyrophosphate phosphoribosyltransferase | Orotate + 5-Phospho-alpha-D-ribose 1-diphosphate → Orotidine 5-phosphate + Diphosphate | cytosol | - | Pseudomonas_A_stutzeri_MAG_01__testmultiplegenomes.RAST.CDS.2812 | -
Orotidine-5-Phosphate Decarboxylase | proton + Orotidine 5-phosphate → Carbon dioxide + UMP | cytosol | 4.1.1.23 | Pseudomonas_A_stutzeri_MAG_01__testmultiplegenomes.RAST.CDS.3429 | -
dihydroorotic acid (menaquinone-8) | (S)-dihydroorotate + Menaquinone 8 → Menaquinol 8 + Orotate | cytosol | - | Pseudomonas_A_stutzeri_MAG_01__testmultiplegenomes.RAST.CDS.3647 | -

Genes: Pseudomonas_A_stutzeri_MAG_01__testmultiplegenomes.RAST.CDS.1609, Pseudomonas_A_stutzeri_MAG_01__testmultiplegenomes.RAST.CDS.828, Pseudomonas_A_stutzeri_MAG_01__testmultiplegenomes.RAST.CDS.827, Pseudomonas_A_stutzeri_MAG_01__testmultiplegenomes.RAST.CDS.2665, Pseudomonas_A_stutzeri_MAG_01__testmultiplegenomes.RAST.CDS.3647, Pseudomonas_A_stutzeri_MAG_01__testmultiplegenomes.RAST.CDS.3548, Pseudomonas_A_stutzeri_MAG_01__testmultiplegenomes.RAST.CDS.1608, Pseudomonas_A_stutzeri_MAG_01__testmultiplegenomes.RAST.CDS.3429, Pseudomonas_A_stutzeri_MAG_01__testmultiplegenomes.RAST.CDS.2812

Subsystem: Pyrimidine synthesis